One subsystem of Path2Models BMID000000141990, a genome-scale metabolic model of Rhodococcus erythropolis (strain PR4 / NBRC 100887): 1 reaction and 1 gene.
The model assigns no subsystems; reactions are grouped by the KEGG pathway of their KEGG reaction, so a group may be only a fragment of its pathway. Arrows are two-way because the pipeline did not curate directions.

1. Penicillin hydrolase, EC 3.5.2.6
   H2O + penicillin <=> penicilloic acid  (intracellular)
   Genes: RER_09980

Subsystem: Penicillin and cephalosporin biosynthesis